One subsystem of candida_albicans (mohammadmirhakkak/Candida-albicans-microbiome-interaction), a genome-scale metabolic model of Candida albicans: 7 reactions and 3 genes.
The model file names no subsystems; reactions are grouped by the subsystem or pathway that their identifiers have in BiGG, VMH, KEGG or MetaCyc, so a group may be only a fragment of its pathway.

1. Phosphoenolpyruvate 2,3-phosphonomutase
   3-phosphonopyruvate => phosphoenolpyruvate  (cytosol)

2. 3-phosphonopyruvate hydrolase
   H2O + 3-phosphonopyruvate => phosphate + pyruvate  (cytosol)

3. (2-Aminoethyl)phosphonate:pyruvate aminotransferase
   pyruvate + 2-aminoethylphosphonate <=> L-alanine + phosphonoacetaldehyde  (cytosol)

4. CTP:choline-phosphate cytidylyltransferase
   CTP + 2-Trimethylaminoethylphosphonate => diphosphate + CMP-2-trimethylaminoethylphosphonate  (cytosol)
   Genes: PCT1 [CAALFM_C400570CA]

5. CMP-N-trimethyl-2-aminoethylphosphonate:1,2-diacylglycerol cholinephosphotransferase
   Diacylglycerol + CMP-2-trimethylaminoethylphosphonate <=> CMP + Diacylglyceryl-2-trimethylaminoethylphosphonate  (cytosol)

6. CTP:ethanolamine-phosphate cytidylyltransferase
   CTP + 2-aminoethylphosphonate <=> diphosphate + CMP-2-aminoethylphosphonate  (cytosol)
   Genes: MUQ1 [CAALFM_C200260CA]

7. CMP-2-aminoethylphosphonate:1,2-diacylglycerol ethanolaminephosphotransferase
   Diacylglycerol + CMP-2-aminoethylphosphonate <=> CMP + Diacylglyceryl-2-aminoethylphosphonate  (cytosol)
   Genes: CAALFM_C702690CA

Genes: PCT1, MUQ1, CAALFM_C702690CA

Subsystem: Phosphonate and phosphinate metabolism